# Cardiolipin Biosynthesis CL(a-13:0/i-15:0/i-12:0/a-15:0)[rac] (SMP0396227)

Organism: Homo sapiens
Category: Metabolite Pathway / Metabolic

## Summary
Cardiolipin (CL) is an important component of the inner mitochondrial membrane where it constitutes about 20% of the total lipid composition. It is essential for the optimal function of numerous enzymes that are involved in mitochondrial energy metabolism (Wikipedia). Cardiolipin biosynthesis occurs mainly in the mitochondria, but there also exists an alternative synthesis route for CDP-diacylglycerol that takes place in the endoplasmic reticulum. This second route may supplement this pathway. All membrane-localized enzymes are coloured dark green in the image. First, dihydroxyacetone phosphate (or glycerone phosphate) from glycolysis is used by the cytosolic enzyme glycerol-3-phosphate dehydrogenase [NAD(+)] to synthesize sn-glycerol 3-phosphate. Second, the mitochondrial outer membrane enzyme glycerol-3-phosphate acyltransferase esterifies an acyl-group to the sn-1 position of sn-glycerol 3-phosphate to form 1-acyl-sn-glycerol 3-phosphate (lysophosphatidic acid or LPA). Third, the enzyme 1-acyl-sn-glycerol-3-phosphate acyltransferase converts LPA into phosphatidic acid (PA or 1,2-diacyl-sn-glycerol 3-phosphate) by esterifying an acyl-group to the sn-2 position of the glycerol backbone. PA is then transferred to the inner mitochondrial membrane to continue cardiolipin synthesis. Fourth, magnesium-dependent phosphatidate cytidylyltransferase catalyzes the conversion of PA into CDP-diacylglycerol. Fifth, CDP-diacylglycerol--glycerol-3-phosphate 3-phosphatidyltransferase synthesizes phosphatidylglycerophosphate (PGP). Sixth, phosphatidylglycerophosphatase and protein-tyrosine phosphatase dephosphorylates PGP to form phosphatidylglycerol (PG). Last, cardiolipin synthase catalyzes the synthesis of cardiolipin by transferring a phosphatidyl group from a second CDP-diacylglycerol to PG. It requires a divalent metal cation cofactor.

## Reactions among these elements
1. Dihydroxyacetone phosphate + NADH => Glycerol 3-phosphate + NAD; enzyme: Glycerol-3-phosphate dehydrogenase [NAD(+)], cytoplasmic (GPD1)
2. Anteisotridecanoyl-CoA + Glycerol 3-phosphate => Coenzyme A + LysoPA(a-13:0/0:0); enzyme: Glycerol-3-phosphate acyltransferase (GPAM)
3. LysoPA(a-13:0/0:0) + Isopentadecanoyl-CoA => PA(a-13:0/i-15:0) + Coenzyme A; enzyme: 1-Acyl-sn-glycerol-3-phosphate acyltransferase epsilon (AGPAT5)
4. Cytidine triphosphate + PA(a-13:0/i-15:0) => Pyrophosphate + CDP-DG(a-13:0/i-15:0); enzyme: Phosphatidate cytidylyltransferase 2 (CDS2)
5. CDP-DG(a-13:0/i-15:0) + Glycerol 3-phosphate => PGP(a-13:0/i-15:0) + Cytidine monophosphate; enzyme: CDP-diacylglycerol--glycerol-3-phosphate 3-phosphatidyltransferase, mitochondrial (PGS1)

## Proteins
Glycerol-3-phosphate dehydrogenase [NAD(+)], cytoplasmic (GPD1, P21695); 1-Acyl-sn-glycerol-3-phosphate acyltransferase epsilon (AGPAT5, Q9NUQ2); Phosphatidate cytidylyltransferase 2 (CDS2, O95674); CDP-diacylglycerol--glycerol-3-phosphate 3-phosphatidyltransferase, mitochondrial (PGS1, Q32NB8); Phosphatidylglycerophosphatase and protein-tyrosine phosphatase 1 (PTPMT1, Q8WUK0); Cardiolipin synthase (CRLS1, Q9UJA2); Glycerol-3-phosphate acyltransferase

## Genes in the diagram
GPAM

## Metabolites
Anteisotridecanoyl-CoA; CDP-DG(a-13:0/i-15:0); CDP-DG(i-12:0/a-15:0); Coenzyme A; Cytidine monophosphate; Cytidine triphosphate; Dihydroxyacetone phosphate; Glycerol 3-phosphate; Hydrogen Ion; Isopentadecanoyl-CoA; LysoPA(a-13:0/0:0); NAD; NADH; PA(a-13:0/i-15:0); PG(16:0/16:0); PGP(a-13:0/i-15:0); Phosphate; Pyrophosphate; Water

## References
PMID 16678169, PMID 21173190, PMID 22409430, PMID 18238778, PMID 16460752, PMID 24549054, PMID 7772607, PMID 14702039, PMID 17974005